Transport, periplasmatic in Acinetobacter baumannii AB TG2031 (part 2 of 2)
Subsystem of AGORA2 Acinetobacter baumannii AB TG2031, a genome-scale metabolic model of Acinetobacter baumannii AB TG2031, version 2.01. It holds 312 reactions.

154. Glycylproline diffusion extracellular to periplasm
   Glycylproline [extracellular space] <-> Glycylproline [periplasm]

155. Glycyl-L-proline transport via ABC system, periplasmatic
   ATP [cytosol] + Glycylproline [periplasm] + H2O [cytosol] -> ADP [cytosol] + Glycylproline [cytosol] + H+ [cytosol] + phosphate [cytosol]

156. Glycyl-L-tyrosine diffusion extracellular to periplasm
   Glycyl-L-tyrosine [extracellular space] <-> Glycyl-L-tyrosine [periplasm]

157. Glycyl-L-tyrosine transport via ABC system, periplasmatic
   ATP [cytosol] + Glycyl-L-tyrosine [periplasm] + H2O [cytosol] -> ADP [cytosol] + Glycyl-L-tyrosine [cytosol] + H+ [cytosol] + phosphate [cytosol]

158. Glycine diffusion extracellular to periplasm
   Glycine [extracellular space] <-> Glycine [periplasm]

159. Glycine Reversible Transport via Proton Symport, periplasmatic
   Glycine [periplasm] + H+ [periplasm] <-> Glycine [cytosol] + H+ [cytosol]

160. Water diffusion extracellular to periplasm
   H2O [extracellular space] <-> H2O [periplasm]

161. H2O Transport via Diffusion, periplasmatic
   H2O [periplasm] <-> H2O [cytosol]

162. Malonate diffusion extracellular to periplasm
   Malonate [extracellular space] <-> Malonate [periplasm]

163. Transport of malonate [extraorganism-cytosol](secondary symport), periplasmatic
   Malonate [periplasm] + Sodium [periplasm] <-> Malonate [cytosol] + Sodium [cytosol]

164. Hexadecanoate (n-C16:0) diffusion extracellular to periplasm
   Hexadecanoate (n-C16:0) [extracellular space] <-> Hexadecanoate (n-C16:0) [periplasm]

165. Hexadecanoate transport via proton symport, periplasmatic
   H+ [periplasm] + Hexadecanoate (n-C16:0) [periplasm] -> H+ [cytosol] + Hexadecanoate (n-C16:0) [cytosol]

166. hexanesulfonate diffusion extracellular to periplasm
   hexanesulfonate [extracellular space] <-> hexanesulfonate [periplasm]

167. hexanesulfonate transport via ABC system, periplasmatic
   ATP [cytosol] + H2O [cytosol] + hexanesulfonate [periplasm] -> ADP [cytosol] + H+ [cytosol] + hexanesulfonate [cytosol] + phosphate [cytosol]

168. Mercury (Hg+2) ABC transporter, periplasmatic
   ATP [cytosol] + H2O [cytosol] + Hg2+ [cytosol] -> ADP [cytosol] + H+ [cytosol] + Hg2+ [periplasm] + phosphate [cytosol]

169. Hg2+ diffusion extracellular to periplasm
   Hg2+ [extracellular space] <-> Hg2+ [periplasm]

170. L-histidine diffusion extracellular to periplasm
   L-histidine [extracellular space] <-> L-histidine [periplasm]

171. Transport of L-Histidine by Y+ Transporter, periplasmatic
   L-histidine [cytosol] <-> L-histidine [periplasm]

172. L-histidine transport via ABC system, periplasmatic, EC 3.6.3.21
   ATP [cytosol] + H2O [cytosol] + L-histidine [periplasm] -> ADP [cytosol] + H+ [cytosol] + L-histidine [cytosol] + phosphate [cytosol]

173. L histidine transport in via proton symport, periplasmatic
   H+ [periplasm] + L-histidine [periplasm] -> H+ [cytosol] + L-histidine [cytosol]

174. Hypoxanthine diffusion extracellular to periplasm
   Hypoxanthine [extracellular space] <-> Hypoxanthine [periplasm]

175. Hypoxanthine Transport, periplasmatic
   Hypoxanthine [periplasm] <-> Hypoxanthine [cytosol]

176. proton diffusion extracellular to periplasm
   H+ [extracellular space] <-> H+ [periplasm]

177. L-isoleucine diffusion extracellular to periplasm
   L-isoleucine [extracellular space] <-> L-isoleucine [periplasm]

178. L-isoleucine reversible transport via proton symport, periplasmatic
   H+ [periplasm] + L-isoleucine [periplasm] <-> H+ [cytosol] + L-isoleucine [cytosol]

179. Transport of L-Isoleucine  via Sodium Symport, periplasmatic
   L-isoleucine [periplasm] + Sodium [periplasm] -> L-isoleucine [cytosol] + Sodium [cytosol]

180. Isethionic acid diffusion extracellular to periplasm
   Isethionic acid [extracellular space] <-> Isethionic acid [periplasm]

181. isethionate transport via ABC system, periplasmatic
   ATP [cytosol] + H2O [cytosol] + Isethionic acid [periplasm] -> ADP [cytosol] + H+ [cytosol] + Isethionic acid [cytosol] + phosphate [cytosol]

182. D-lactate diffusion extracellular to periplasm
   D-lactate [extracellular space] <-> D-lactate [periplasm]

183. D-Lactate Transport via Proton Symport, periplasmatic
   H+ [periplasm] + D-lactate [periplasm] <-> H+ [cytosol] + D-lactate [cytosol]

184. L-lactate diffusion extracellular to periplasm
   L-lactate [extracellular space] <-> L-lactate [periplasm]

185. L-Lactate Reversible Transport via Proton Symport, periplasmatic
   H+ [periplasm] + L-lactate [periplasm] <-> H+ [cytosol] + L-lactate [cytosol]

186. L-cysteate(1-) diffusion extracellular to periplasm
   L-cysteate(1-) [extracellular space] <-> L-cysteate(1-) [periplasm]

187. L-cysteate transport via ABC system, periplasmatic
   L-cysteate(1-) [periplasm] + ATP [cytosol] + H2O [cytosol] -> L-cysteate(1-) [cytosol] + ADP [cytosol] + H+ [cytosol] + phosphate [cytosol]

188. L-leucine diffusion extracellular to periplasm
   L-leucine [extracellular space] <-> L-leucine [periplasm]

189. L-leucine reversible transport via proton symport, periplasmatic
   H+ [periplasm] + L-leucine [periplasm] <-> H+ [cytosol] + L-leucine [cytosol]

190. Transport of L-Leucine via Sodium Symport, periplasmatic
   L-leucine [periplasm] + Sodium [periplasm] -> L-leucine [cytosol] + Sodium [cytosol]

191. L-lysine diffusion extracellular to periplasm
   L-lysine [extracellular space] <-> L-lysine [periplasm]

192. L-lysine transport out via proton antiport (cytoplasm to extracellular), periplasmatic
   H+ [periplasm] + L-lysine [cytosol] -> H+ [cytosol] + L-lysine [periplasm]

193. Maltose diffusion extracellular to periplasm
   Maltose [extracellular space] <-> Maltose [periplasm]

194. maltose transport via PEP:Pyr PTS, periplasmatic
   Maltose [periplasm] + Phosphoenolpyruvate [cytosol] -> Maltose 6-phosphate [cytosol] + Pyruvate [cytosol]

195. (S)-malate(2-) diffusion extracellular to periplasm
   L-malate [extracellular space] <-> L-malate [periplasm]

196. Malate transport via proton symport (2 H), periplasmatic
   2 H+ [periplasm] + L-malate [periplasm] -> 2 H+ [cytosol] + L-malate [cytosol]

197. L-malate reversible transport via proton symport, periplasmatic
   H+ [periplasm] + L-malate [periplasm] <-> H+ [cytosol] + L-malate [cytosol]

198. D-Mannose diffusion extracellular to periplasm
   D-Mannose [extracellular space] <-> D-Mannose [periplasm]

199. D-mannose transport via PEP:Pyr PTS, periplasmatic
   D-Mannose [periplasm] + Phosphoenolpyruvate [cytosol] -> D-Mannose 6-phosphate [cytosol] + Pyruvate [cytosol]

200. methanol diffusion extracellular to periplasm
   methanol [extracellular space] <-> methanol [periplasm]

201. Methanol Diffusion, periplasmatic
   methanol [periplasm] <-> methanol [cytosol]

202. L-methionyl-L-alanine diffusion extracellular to periplasm
   L-methionyl-L-alanine [extracellular space] <-> L-methionyl-L-alanine [periplasm]

203. L-methionyl-L-alanine transport via ABC system, periplasmatic
   ATP [cytosol] + H2O [cytosol] + L-methionyl-L-alanine [periplasm] -> ADP [cytosol] + H+ [cytosol] + L-methionyl-L-alanine [cytosol] + phosphate [cytosol]

204. L-methionine-R-sulfoxide diffusion extracellular to periplasm
   L-methionine-R-sulfoxide [extracellular space] <-> L-methionine-R-sulfoxide [periplasm]

205. L-methionine R-oxide transport via ABC system, periplasmatic
   ATP [cytosol] + H2O [cytosol] + L-methionine-R-sulfoxide [periplasm] -> ADP [cytosol] + H+ [cytosol] + L-methionine-R-sulfoxide [cytosol] + phosphate [cytosol]

206. L-Methionine Sulfoxide diffusion extracellular to periplasm
   L-Methionine Sulfoxide [extracellular space] <-> L-Methionine Sulfoxide [periplasm]

207. L-methionine S-oxide transport via ABC system, periplasmatic
   ATP [cytosol] + H2O [cytosol] + L-Methionine Sulfoxide [periplasm] -> ADP [cytosol] + H+ [cytosol] + L-Methionine Sulfoxide [cytosol] + phosphate [cytosol]

208. D-Methionine diffusion extracellular to periplasm
   D-Methionine [extracellular space] <-> D-Methionine [periplasm]

209. D-methionine transport via ABC system, periplasmatic
   ATP [cytosol] + H2O [cytosol] + D-Methionine [periplasm] -> ADP [cytosol] + H+ [cytosol] + D-Methionine [cytosol] + phosphate [cytosol]

210. L-methionine diffusion extracellular to periplasm
   L-methionine [extracellular space] <-> L-methionine [periplasm]

211. L-methionine transport via ABC system, periplasmatic
   ATP [cytosol] + H2O [cytosol] + L-methionine [periplasm] -> ADP [cytosol] + H+ [cytosol] + L-methionine [cytosol] + phosphate [cytosol]

212. magnesium diffusion extracellular to periplasm
   magnesium [extracellular space] <-> magnesium [periplasm]

213. magnesium transport via ABC system, periplasmatic
   ATP [cytosol] + H2O [cytosol] + magnesium [periplasm] -> ADP [cytosol] + H+ [cytosol] + magnesium [cytosol] + phosphate [cytosol]

214. magnesium transport in/out via permease (no H+), periplasmatic
   magnesium [cytosol] <-> magnesium [periplasm]

215. Menaquinone Secretion/ Uptake (Menaquinone 8), periplasmatic
   Menaquinone 8 [cytosol] <-> Menaquinone 8 [periplasm]

216. Menaquinone 8 diffusion extracellular to periplasm
   Menaquinone 8 [extracellular space] <-> Menaquinone 8 [periplasm]

217. Mn2+ diffusion extracellular to periplasm
   Mn2+ [extracellular space] <-> Mn2+ [periplasm]

218. manganese transport in via proton symport, periplasmatic
   H+ [periplasm] + Mn2+ [periplasm] -> H+ [cytosol] + Mn2+ [cytosol]

219. D-Mannitol diffusion extracellular to periplasm
   D-Mannitol [extracellular space] <-> D-Mannitol [periplasm]

220. mannitol transport via PEP:Pyr PTS, periplasmatic
   D-Mannitol [periplasm] + Phosphoenolpyruvate [cytosol] -> D-Mannitol 1-phosphate [cytosol] + Pyruvate [cytosol]

221. 3-(n-Morpholino)Propanesulfonic Acid diffusion extracellular to periplasm
   3-(n-Morpholino)Propanesulfonic Acid [extracellular space] <-> 3-(n-Morpholino)Propanesulfonic Acid [periplasm]

222. MOPS transport via ABC system, periplasmatic
   ATP [cytosol] + H2O [cytosol] + 3-(n-Morpholino)Propanesulfonic Acid [periplasm] -> ADP [cytosol] + H+ [cytosol] + 3-(n-Morpholino)Propanesulfonic Acid [cytosol] + phosphate [cytosol]

223. methanesulfonate diffusion extracellular to periplasm
   methanesulfonate [extracellular space] <-> methanesulfonate [periplasm]

224. methanesulfonate transport via ABC system (periplasm), periplasmatic
   ATP [cytosol] + H2O [cytosol] + methanesulfonate [periplasm] -> ADP [cytosol] + H+ [cytosol] + methanesulfonate [cytosol] + phosphate [cytosol]

225. Sodium diffusion extracellular to periplasm
   Sodium [extracellular space] <-> Sodium [periplasm]

226. Nicotinate diffusion extracellular to periplasm
   Nicotinate [extracellular space] <-> Nicotinate [periplasm]

227. Uptake of Nicotinic Acid , periplasmatic
   Nicotinate [periplasm] -> Nicotinate [cytosol]

228. Nitrosochloramphenicol diffusion extracellular to periplasm
   Nitrosochloramphenicol [extracellular space] <-> Nitrosochloramphenicol [periplasm]

229. Nitrosochloramphenicol transport, reversible, hypothetical reaction, periplasmatic
   Nitrosochloramphenicol [periplasm] <-> Nitrosochloramphenicol [cytosol]

230. Transport of Ammonium ion, periplasmatic
   Ammonium [periplasm] <-> Ammonium [cytosol]

231. Ammonium diffusion extracellular to periplasm
   Ammonium [extracellular space] <-> Ammonium [periplasm]

232. Nitrite diffusion extracellular to periplasm
   Nitrite [extracellular space] <-> Nitrite [periplasm]

233. Nitrate diffusion extracellular to periplasm
   Nitrate [extracellular space] <-> Nitrate [periplasm]

234. nitrate transport via ABC system, periplasmatic, EC 3.6.3.26
   ATP [cytosol] + H2O [cytosol] + Nitrate [periplasm] -> ADP [cytosol] + H+ [cytosol] + Nitrate [cytosol] + phosphate [cytosol]

235. nitrate transport in via proton symport, periplasmatic
   H+ [periplasm] + Nitrate [periplasm] -> H+ [cytosol] + Nitrate [cytosol]

236. Nitrazepam, Benzalin, Neozepam diffusion extracellular to periplasm
   Nitrazepam, Benzalin, Neozepam [extracellular space] <-> Nitrazepam, Benzalin, Neozepam [periplasm]

237. Nitrazepam transport, reversible, hypothetical reaction, periplasmatic
   Nitrazepam, Benzalin, Neozepam [periplasm] <-> Nitrazepam, Benzalin, Neozepam [cytosol]

238. O2 transport in via diffusion, periplasmatic
   O2 [periplasm] -> O2 [cytosol]

239. O2 diffusion extracellular to periplasm
   O2 [extracellular space] <-> O2 [periplasm]

240. octadecanoate (n-C18:0) diffusion extracellular to periplasm
   octadecanoate (n-C18:0) [extracellular space] <-> octadecanoate (n-C18:0) [periplasm]

241. Octadecanoate transport via proton symport, periplasmatic
   H+ [periplasm] + octadecanoate (n-C18:0) [periplasm] -> H+ [cytosol] + octadecanoate (n-C18:0) [cytosol]

242. Oxalate secretion by diffusion, periplasmatic
   oxalate(2-) [cytosol] -> oxalate(2-) [periplasm]

243. oxalate(2-) diffusion extracellular to periplasm
   oxalate(2-) [extracellular space] <-> oxalate(2-) [periplasm]

244. phenylacetate diffusion extracellular to periplasm
   phenylacetate [extracellular space] <-> phenylacetate [periplasm]

245. phenylacetate transport in via proton symporter, periplasmatic
   H+ [periplasm] + phenylacetate [periplasm] <-> H+ [cytosol] + phenylacetate [cytosol]

246. Lead diffusion extracellular to periplasm
   Lead [extracellular space] <-> Lead [periplasm]

247. Lead (Pb+2) ABC transporter, periplasmatic
   ATP [cytosol] + H2O [cytosol] + Lead [cytosol] -> ADP [cytosol] + H+ [cytosol] + Lead [periplasm] + phosphate [cytosol]

248. Protoheme diffusion extracellular to periplasm
   Protoheme [extracellular space] <-> Protoheme [periplasm]

249. Heme transport via ABC system, periplasmatic
   ATP [cytosol] + H2O [cytosol] + Protoheme [periplasm] -> ADP [cytosol] + H+ [cytosol] + Protoheme [cytosol] + phosphate [cytosol]

250. L-phenylalanine diffusion extracellular to periplasm
   L-phenylalanine [extracellular space] <-> L-phenylalanine [periplasm]

251. L-phenylalanine transport via proton symport, periplasmatic
   H+ [periplasm] + L-phenylalanine [periplasm] -> H+ [cytosol] + L-phenylalanine [cytosol]

252. Transport of L-Phenylalanine  via Diffusion, periplasmatic
   L-phenylalanine [periplasm] <-> L-phenylalanine [cytosol]

253. keto-phenylpyruvate diffusion extracellular to periplasm
   keto-phenylpyruvate [extracellular space] <-> keto-phenylpyruvate [periplasm]

254. Phenylpyruvate transport in via proton symport reversible, periplasmatic
   H+ [periplasm] + keto-phenylpyruvate [periplasm] <-> H+ [cytosol] + keto-phenylpyruvate [cytosol]

255. Pimelate diffusion extracellular to periplasm
   Pimelate [extracellular space] <-> Pimelate [periplasm]

256. pimelate transport via diffusion, reversible, periplasmatic
   Pimelate [periplasm] <-> Pimelate [cytosol]

257. phosphate transport via ABC system, periplasmatic
   ATP [cytosol] + H2O [cytosol] + phosphate [periplasm] -> ADP [cytosol] + H+ [cytosol] + 2 phosphate [cytosol]

258. PIt6b irreversible, periplasmatic
   H+ [periplasm] + phosphate [periplasm] -> H+ [cytosol] + phosphate [cytosol]

259. PIt7ir, periplasmatic
   3 Sodium [periplasm] + phosphate [periplasm] -> 3 Sodium [cytosol] + phosphate [cytosol]

260. hydrogenphosphate diffusion extracellular to periplasm
   phosphate [extracellular space] <-> phosphate [periplasm]

261. (R)-Pantothenate diffusion extracellular to periplasm
   (R)-Pantothenate [extracellular space] <-> (R)-Pantothenate [periplasm]

262. Pantothenate sodium symporter, periplasmatic
   Sodium [periplasm] + (R)-Pantothenate [periplasm] -> Sodium [cytosol] + (R)-Pantothenate [cytosol]

263. Diphosphate export via proton symport, periplasmatic
   H+ [cytosol] + Diphosphate [cytosol] -> H+ [periplasm] + Diphosphate [periplasm]

264. Diphosphate diffusion extracellular to periplasm
   Diphosphate [extracellular space] <-> Diphosphate [periplasm]

265. L-proline diffusion extracellular to periplasm
   L-proline [extracellular space] <-> L-proline [periplasm]

266. Transport of Proline via Pat4, periplasmatic
   L-proline [periplasm] <-> L-proline [cytosol]

267. L-proline transport via ABC system, periplasmatic
   ATP [cytosol] + H2O [cytosol] + L-proline [periplasm] -> ADP [cytosol] + H+ [cytosol] + phosphate [cytosol] + L-proline [cytosol]

268. L proline transport in via proton symport, periplasmatic
   H+ [periplasm] + L-proline [periplasm] -> H+ [cytosol] + L-proline [cytosol]

269. Na+/Proline-L Symporter, periplasmatic
   Sodium [periplasm] + L-proline [periplasm] -> Sodium [cytosol] + L-proline [cytosol]

270. Riboflavin diffusion extracellular to periplasm
   Riboflavin [extracellular space] <-> Riboflavin [periplasm]

271. riboflavin transport in via proton symport reversible, periplasmatic
   H+ [periplasm] + Riboflavin [periplasm] <-> H+ [cytosol] + Riboflavin [cytosol]

272. Salicin diffusion extracellular to periplasm
   Salicin [extracellular space] <-> Salicin [periplasm]

273. salicin transport via PEP:Pyr PTS, periplasmatic
   Phosphoenolpyruvate [cytosol] + Salicin [periplasm] -> Pyruvate [cytosol] + Salicin 6-phosphate [cytosol]

274. D-glucitol diffusion extracellular to periplasm
   D-glucitol [extracellular space] <-> D-glucitol [periplasm]

275. D sorbitol transport via PEPPyr PTS, periplasmatic
   Phosphoenolpyruvate [cytosol] + D-glucitol [periplasm] -> Pyruvate [cytosol] + D-Sorbitol 6-phosphate [cytosol]

276. D-serine diffusion extracellular to periplasm
   D-serine [extracellular space] <-> D-serine [periplasm]

277. d_Serine transport via proton symport, periplasmatic
   H+ [periplasm] + D-serine [periplasm] <-> H+ [cytosol] + D-serine [cytosol]

278. L-serine diffusion extracellular to periplasm
   L-serine [extracellular space] <-> L-serine [periplasm]

279. L-serine reversible transport via proton symport, periplasmatic
   H+ [periplasm] + L-serine [periplasm] <-> H+ [cytosol] + L-serine [cytosol]

280. sulfate diffusion extracellular to periplasm
   sulfate [extracellular space] <-> sulfate [periplasm]

281. sulfate transport in via proton symport, periplasmatic
   H+ [periplasm] + sulfate [periplasm] <-> H+ [cytosol] + sulfate [cytosol]

282. sulfate transport via ABC system, periplasmatic, EC 3.6.3.25
   ATP [cytosol] + H2O [cytosol] + sulfate [periplasm] -> ADP [cytosol] + H+ [cytosol] + phosphate [cytosol] + sulfate [cytosol]

283. Spermidine diffusion extracellular to periplasm
   Spermidine [extracellular space] <-> Spermidine [periplasm]

284. spermidine transport via ABC system, periplasmatic, EC 3.6.3.31
   ATP [cytosol] + H2O [cytosol] + Spermidine [periplasm] -> ADP [cytosol] + H+ [cytosol] + phosphate [cytosol] + Spermidine [cytosol]

285. Succinate diffusion extracellular to periplasm
   Succinate [extracellular space] <-> Succinate [periplasm]

286. succinate transport via proton symport (2 H), periplasmatic
   2 H+ [periplasm] + Succinate [periplasm] -> 2 H+ [cytosol] + Succinate [cytosol]

287. Succinate transport via diffusion, periplasmatic
   Succinate [cytosol] <-> Succinate [periplasm]

288. Sucrose diffusion extracellular to periplasm
   Sucrose [extracellular space] <-> Sucrose [periplasm]

289. sucrose transport via PEP:Pyr PTS, periplasmatic
   Phosphoenolpyruvate [cytosol] + Sucrose [periplasm] -> Pyruvate [cytosol] + Sucrose 6-phosphate [cytosol]

290. sulfoacetate diffusion extracellular to periplasm
   sulfoacetate [extracellular space] <-> sulfoacetate [periplasm]

291. sulfoacetate transport via ABC system, periplasmatic
   ATP [cytosol] + H2O [cytosol] + sulfoacetate [periplasm] -> ADP [cytosol] + H+ [cytosol] + phosphate [cytosol] + sulfoacetate [cytosol]

292. Taurine diffusion extracellular to periplasm
   Taurine [extracellular space] <-> Taurine [periplasm]

293. taurine transport via ABC system, periplasmatic, EC 3.6.3.36
   ATP [cytosol] + H2O [cytosol] + Taurine [periplasm] -> ADP [cytosol] + H+ [cytosol] + phosphate [cytosol] + Taurine [cytosol]

294. Thiamin diffusion extracellular to periplasm
   Thiamin [extracellular space] <-> Thiamin [periplasm]

295. Thiamine Transport in via Proton Antiport, periplasmatic
   H+ [cytosol] + Thiamin [periplasm] <-> H+ [periplasm] + Thiamin [cytosol]

296. Trehalose diffusion extracellular to periplasm
   Trehalose [extracellular space] <-> Trehalose [periplasm]

297. trehalose transport via PEP:Pyr PTS, periplasmatic, EC 2.7.1.69
   Phosphoenolpyruvate [cytosol] + Trehalose [periplasm] -> Pyruvate [cytosol] + alpha,alpha-Trehalose 6-phosphate [cytosol]

298. L-tryptophan diffusion extracellular to periplasm
   L-tryptophan [extracellular space] <-> L-tryptophan [periplasm]

299. L-tryptophan reversible transport via proton symport, periplasmatic
   H+ [periplasm] + L-tryptophan [periplasm] <-> H+ [cytosol] + L-tryptophan [cytosol]

300. thiosulfate(2-) diffusion extracellular to periplasm
   thiosulfate(2-) [extracellular space] <-> thiosulfate(2-) [periplasm]

301. thiosulfate transport via ABC system, periplasmatic, EC 3.6.3.25
   ATP [cytosol] + H2O [cytosol] + thiosulfate(2-) [periplasm] -> ADP [cytosol] + H+ [cytosol] + phosphate [cytosol] + thiosulfate(2-) [cytosol]

302. tetradecanoate (n-C14:0) diffusion extracellular to periplasm
   tetradecanoate (n-C14:0) [extracellular space] <-> tetradecanoate (n-C14:0) [periplasm]

303. Tetradecanoate transport via proton symport, periplasmatic
   H+ [periplasm] + tetradecanoate (n-C14:0) [periplasm] -> H+ [cytosol] + tetradecanoate (n-C14:0) [cytosol]

304. L-tyrosine diffusion extracellular to periplasm
   L-tyrosine [extracellular space] <-> L-tyrosine [periplasm]

305. L-tyrosine reversible transport via proton symport, periplasmatic
   H+ [periplasm] + L-tyrosine [periplasm] <-> H+ [cytosol] + L-tyrosine [cytosol]

306. uracil diffusion extracellular to periplasm
   uracil [extracellular space] <-> uracil [periplasm]

307. uracil transport in via proton symport, periplasmatic
   H+ [periplasm] + uracil [periplasm] -> H+ [cytosol] + uracil [cytosol]

308. L-valine diffusion extracellular to periplasm
   L-valine [extracellular space] <-> L-valine [periplasm]

309. L-valine reversible transport via proton symport, periplasmatic
   H+ [periplasm] + L-valine [periplasm] <-> H+ [cytosol] + L-valine [cytosol]

310. L-Valine Transport in via Sodium Symport, periplasmatic
   Sodium [periplasm] + L-valine [periplasm] -> Sodium [cytosol] + L-valine [cytosol]

311. Xanthine diffusion extracellular to periplasm
   Xanthine [extracellular space] <-> Xanthine [periplasm]

312. xanthine transport in via proton symport, periplasmatic
   H+ [periplasm] + Xanthine [periplasm] -> H+ [cytosol] + Xanthine [cytosol]